N-glycan metabolism in Homo sapiens
Subsystem of blankName (kaist-sbml/BtaSBML2964), a genome-scale metabolic model of Homo sapiens. It holds 95 reactions and 68 genes.

reaction | equation | compartment | EC | gene rule | PMID
MAR07256: Dolichyl-diphosphate phosphohydrolase | dolichyl-diphosphate + H2O => dolichyl-phosphate + H+ + Pi | cytosol | 3.6.1.43 | DOLPP1 | -
MAR07264: UDP-N-acetyl-D-glucosamine:dolichyl-phosphate N-acetyl-D-glucosamine phosphotransferase | dolichyl-phosphate + UDP-N-acetylglucosamine => N-acetyl-D-glucosaminyldiphosphodolichol + UMP | cytosol | 2.7.8.15 | DPAGT1 | -
MAR07265 | N-acetyl-D-glucosaminyldiphosphodolichol + UDP-N-acetylglucosamine => H+ + N,N-chitobiosyldiphosphodolichol + UDP | cytosol | 2.4.1.141 | ALG13 or ALG14 | -
MAR07266 | GDP-mannose + N,N-chitobiosyldiphosphodolichol => beta-D-mannosyldiacetylchitobiosyldiphosphodolichol + GDP + H+ | cytosol | 2.4.1.142 | ALG1 | -
MAR07267: GDPmannose:glycolipid 1,3-alpha-D-mannosyltransferase | beta-D-mannosyldiacetylchitobiosyldiphosphodolichol + GDP-mannose => alpha-D-mannosyl-beta-D-mannosyl-diacetylchitobiosyldiphosphodolichol + GDP + H+ | cytosol | 2.4.1.132 | ALG2 | -
MAR07268: GDP-D-mannose:D-Man-alpha-(1->3)-D-Man-beta-(1->4)-D-GlcNAc-beta-(1->4)-D-GlcNAc-diphosphodolichol alpha-6-mannosyltransferase | alpha-D-mannosyl-beta-D-mannosyl-diacetylchitobiosyldiphosphodolichol + GDP-mannose => G00005 + GDP + H+ | cytosol | 2.4.1.257 | ALG2 | -
MAR07269: GDP-mannose:glycolipid 1,2-alpha-D-mannosyltransferase | G00005 + GDP-mannose => G10526 + GDP + H+ | cytosol | 2.4.1.131 | ALG11 | -
MAR07270: GDP-mannose:glycolipid 1,2-alpha-D-mannosyltransferase | G10526 + GDP-mannose => G00006 + GDP + H+ | cytosol | 2.4.1.131 | ALG11 | -
MAR07271: GDPmannose:dolichyl-phosphate O-beta-D-mannosyltransferase | dolichyl-phosphate + GDP-mannose => dolichyl-phosphate-D-mannose + GDP | cytosol | 2.4.1.83 | (DPM1 and DPM2 and DPM3) or ALG12 | -
MAR01818: UDPglucose:Dolichyl-Phosphate Beta-D-Glucosyltransferase (Liver) | dolichyl-phosphate + UDP-glucose => UDP + dolichyl-D-glucosyl-phosphate | cytosol | 2.4.1.117 | ALG5 | 8280060
MAR00316: Dolichyl Beta-D-Glucosyl Phosphate Flippase (Liver) | dolichyl-D-glucosyl-phosphate [cytosol] => dolichyl-D-glucosyl-phosphate [endoplasmic reticulum] | several | - | - | 12137737
MAR07279: dolichyl beta-D-glucosyl phosphate:D-Man-alpha-(1->2)-D-Man-alpha-(1->2)-D-Man-alpha-(1->3)-[D-Man-alpha-(1->2)-D-Man-alpha-(1->3)-[D-Man-alpha-(1->2)-D-Man-alpha-(1->6)]-D-Man-alpha-(1->6)]-D-Man-beta-(1->4)-D-GlcNAc-beta-(1->4)-D-GlcNAc-diphosphodolichol alpha-1,3-glucosyltransferase | dolichyl-D-glucosyl-phosphate + G00007 => dolichyl-phosphate + G10598 + H+ | endoplasmic reticulum | 2.4.1.267 | ALG6 | -
MAR07261 | dolichyl-phosphate + H2O => dolichol + Pi | endoplasmic reticulum | 2.4.1.256 | ALG10 | -
MAR00333: Dolichol Diffusion, Human (Uterus) | dolichol [endoplasmic reticulum] <=> dolichol [cytosol] | several | 3.6.1.43 | - | -
MAR07263: CTP:dolichol O-phosphotransferase | CTP + dolichol => CDP + dolichyl-phosphate + H+ | cytosol | 2.7.1.108 | DOLK | -
MAR07278: UDPglucose:dolichyl-phosphate beta-D-glucosyltransferase | dolichyl-phosphate + UDP-glucose => dolichyl-D-glucosyl-phosphate + UDP | endoplasmic reticulum | 2.4.1.117 | ALG5 | -
MAR07280: dolichyl beta-D-glucosyl phosphate:D-Glc-alpha-(1->3)-D-Man-alpha-(1->2)-D-Man-alpha-(1->2)-D-Man-alpha-(1->3)-[D-Man-alpha-(1->2)-D-Man-alpha-(1->3)-[D-Man-alpha-(1->2)-D-Man-alpha-(1->6)]-D-Man-alpha-(1->6)]-D-Man-beta-(1->4)-D-GlcNAc-beta-(1->4)-D-GlcNAc-diphosphodolichol alpha-1,3-glucosyltransferase | dolichyl-D-glucosyl-phosphate + G10598 => dolichyl-phosphate + G10599 + H+ | endoplasmic reticulum | 2.4.1.265 | ALG8 | -
MAR07281: dolichyl beta-D-glucosyl phosphate:D-Glc-alpha-(1->3)-D-Glc-alpha-(1->3)-D-Man-alpha-(1->2)-D-Man-alpha-(1->2)-D-Man-alpha-(1->3)-[D-Man-alpha-(1->2)-D-Man-alpha-(1->3)-[D-Man-alpha-(1->2)-D-Man-alpha-(1->6)]-D-Man-alpha-(1->6)]-D-Man-beta-(1->4)-D-GlcNAc-beta-(1->4)-D-GlcNAc-diphosphodolichol alpha-1,2-glucosyltransferase | dolichyl-D-glucosyl-phosphate + G10599 => (Glc)3 (GlcNAc)2 (Man)9 (PP-Dol)1 + dolichyl-phosphate + H+ | endoplasmic reticulum | 2.4.1.256 | ALG10 or ALG8 | -
MAR07285 | (Glc)3 (GlcNAc)2 (Man)9 (PP-Dol)1 + [protein]-L-asparagine => (alpha-D-Glucosyl)3-(alpha-D-mannosyl)8-beta-D-mannosyl-diacetylchitobiosyl-L-asparagine (protein) + dolichyl-diphosphate + H+ | endoplasmic reticulum | 2.4.99.18 | (RPN2 and DAD1 and STT3A and RPN1 and DDOST) or (TUSC3 and RPN2 and DAD1 and STT3B and RPN1 and DDOST) | -
MAR07286 | (alpha-D-Glucosyl)3-(alpha-D-mannosyl)8-beta-D-mannosyl-diacetylchitobiosyl-L-asparagine (protein) + H2O => (alpha-D-Glucosyl)2-(alpha-D-mannosyl)8-beta-D-mannosyl-diacetylchitobiosyl-L-asparagine (protein) + glucose | endoplasmic reticulum | 3.2.1.106 | MOGS | -
MAR07287 | (alpha-D-Glucosyl)2-(alpha-D-mannosyl)8-beta-D-mannosyl-diacetylchitobiosyl-L-asparagine (protein) + H2O => (alpha-D-Glucosyl)-(alpha-D-mannosyl)8-beta-D-mannosyl-diacetylchitobiosyl-L-asparagine (protein) + glucose | endoplasmic reticulum | 3.2.1.84 | GANAB | -
MAR07288 | (alpha-D-Glucosyl)-(alpha-D-mannosyl)8-beta-D-mannosyl-diacetylchitobiosyl-L-asparagine (protein) + H2O => glucosyl-(alpha-D-mannosyl)7-beta-D-mannosyl-diacetylchitobiosyl-L-asparagine, isoform C (protein) + mannose | endoplasmic reticulum | - | - | -
MAR07291 | glucosyl-(alpha-D-mannosyl)7-beta-D-mannosyl-diacetylchitobiosyl-L-asparagine, isoform C (protein) + H2O => glucosyl-(alpha-D-mannosyl)6-beta-D-mannosyl-diacetylchitobiosyl-L-asparagine (protein) + mannose | endoplasmic reticulum | 3.2.1.113 | MAN1A1 or MAN1C1 or MAN1B1 or MAN1A2 | -
MAR07289 | (alpha-D-Glucosyl)-(alpha-D-mannosyl)8-beta-D-mannosyl-diacetylchitobiosyl-L-asparagine (protein) + H2O => glucosyl-(alpha-D-mannosyl)7-beta-D-mannosyl-diacetylchitobiosyl-L-asparagine, isoform B (protein) + mannose | endoplasmic reticulum | 3.2.1.113 | MAN1A1 or MAN1C1 or MAN1B1 or MAN1A2 | -
MAR07292 | glucosyl-(alpha-D-mannosyl)7-beta-D-mannosyl-diacetylchitobiosyl-L-asparagine, isoform B (protein) + H2O => glucosyl-(alpha-D-mannosyl)6-beta-D-mannosyl-diacetylchitobiosyl-L-asparagine (protein) + mannose | endoplasmic reticulum | - | - | -
MAR07290 | (alpha-D-Glucosyl)-(alpha-D-mannosyl)8-beta-D-mannosyl-diacetylchitobiosyl-L-asparagine (protein) + H2O => (alpha-D-mannosyl)8-beta-D-mannosyl-diacetylchitobiosyl-L-asparagine (protein) + glucose | endoplasmic reticulum | - | - | -
MAR07293 | (alpha-D-mannosyl)8-beta-D-mannosyl-diacetylchitobiosyl-L-asparagine (protein) + H2O => (alpha-D-mannosyl)7-beta-D-mannosyl-diacetylchitobiosyl-L-asparagine, isoform B (protein) + mannose | endoplasmic reticulum | 3.2.1.113 | MAN1A1 or MAN1C1 or MAN1B1 or MAN1A2 | -
MAR08691: Dolichyl-diphosphate phosphohydrolase | dolichyl-diphosphate + H2O => dolichyl-phosphate + H+ + Pi | endoplasmic reticulum | - | DOLPP1 | -
MAR08692 | dolichyl-D-glucosyl-phosphate + H2O => dolichyl-phosphate + glucose + H+ | endoplasmic reticulum | - | - | -
MAR07274 | dolichyl-phosphate-D-mannose + G00006 => dolichyl-phosphate + G10595 + H+ | endoplasmic reticulum | 2.4.1.258 | ALG3 | -
MAR07275 | dolichyl-phosphate-D-mannose + G10595 => dolichyl-phosphate + G10596 + H+ | endoplasmic reticulum | 2.4.1.259 | (DPM1 and DPM2 and DPM3) or ALG9 | -
MAR07276 | dolichyl-phosphate-D-mannose + G10596 => dolichyl-phosphate + G10597 + H+ | endoplasmic reticulum | 2.4.1.260 | ALG12 or ALG3 | -
MAR07277 | dolichyl-phosphate-D-mannose + G10597 => dolichyl-phosphate + G00007 + H+ | endoplasmic reticulum | 2.4.1.261 | ALG9 | -
MAR07301 | (alpha-D-Glucosyl)3-(alpha-D-mannosyl)8-beta-D-mannosyl-diacetylchitobiosyl-L-asparagine (protein) + 4 H2O => (alpha-D-mannosyl)7-beta-D-mannosyl-diacetylchitobiosyl-L-asparagine, isoform A (protein) + 3 glucose + mannose | Golgi apparatus | - | - | -
MAR07310 | (alpha-D-mannosyl)7-beta-D-mannosyl-diacetylchitobiosyl-L-asparagine, isoform A (protein) + H2O => (alpha-D-mannosyl)6-beta-D-mannosyl-diacetylchitobiosyl-L-asparagine (protein) (A) + mannose | Golgi apparatus | 3.2.1.113 | MAN1A1 or MAN1C1 or MAN1B1 or MAN1A2 | -
MAR07315 | (alpha-D-mannosyl)6-beta-D-mannosyl-diacetylchitobiosyl-L-asparagine (protein) (A) + H2O => (alpha-D-mannosyl)5-beta-D-mannosyl-diacetylchitobiosyl-L-asparagine (protein) (C) + mannose | Golgi apparatus | 3.2.1.113 | MAN1A1 or MAN1C1 or MAN1B1 or MAN1A2 | -
MAR07320 | (alpha-D-mannosyl)5-beta-D-mannosyl-diacetylchitobiosyl-L-asparagine (protein) (C) + H2O => (alpha-D-mannosyl)4-beta-D-mannosyl-diacetylchitobiosyl-L-asparagine (protein) + mannose | Golgi apparatus | 3.2.1.113 | MAN1A1 or MAN1C1 or MAN1B1 or MAN1A2 | -
MAR07323 | (alpha-D-mannosyl)4-beta-D-mannosyl-diacetylchitobiosyl-L-asparagine (protein) + UDP-N-acetylglucosamine => H+ + nm4masn + UDP | Golgi apparatus | 2.4.1.101 | MGAT1 | -
MAR07324 | 2 H2O + nm4masn => 2 mannose + nm2masn | Golgi apparatus | 3.2.1.114 | MAN2A1 or MAN2A2 | -
MAR07325 | nm2masn + UDP-N-acetylglucosamine => H+ + n2m2masn + UDP | Golgi apparatus | 2.4.1.143 | MGAT2 | -
MAR07326 | n2m2masn + UDP-N-acetylglucosamine => H+ + n2m2nmasn + UDP | Golgi apparatus | 2.4.1.144 | MGAT3 | -
MAR07327 | n2m2masn + UDP-N-acetylglucosamine => G00020 + H+ + UDP | Golgi apparatus | 2.4.1.145 | MGAT4A or MGAT4B or MGAT4C | -
MAR07328 | G00020 + UDP-N-acetylglucosamine => G00021 + H+ + UDP | Golgi apparatus | 2.4.1.155 | MGAT5 | -
MAR07329 | G00021 + UDP-N-acetylglucosamine => G00022 + H+ + UDP | Golgi apparatus | 2.4.1.201 | MGAT4C | 10570912
MAR07332 | GDP-L-fucose + n2m2masn => fn2m2masn + GDP + H+ | Golgi apparatus | 2.4.1.68 | FUT8 | -
MAR07333 | fn2m2masn + 2 UDP-galactose => 2 H+ + l2fn2m2masn + 2 UDP | Golgi apparatus | 2.4.1.38 | B4GALT1 or B4GALT2 or B4GALT5 or B4GALT3 | -
MAR07334 | 2 CMP-N-acetylneuraminate + l2fn2m2masn => 2 CMP + 2 H+ + PA6 | Golgi apparatus | 2.4.99.1 | ST6GAL1 or ST6GAL2 | -
MAR08693 | n2m2masn + UDP-N-acetylglucosamine => H+ + n3m2masn + UDP | Golgi apparatus | 2.4.1.145 | MGAT4A or MGAT4B or MGAT4C | -
MAR08694 | n3m2masn + UDP-N-acetylglucosamine => H+ + n4m2masn + UDP | Golgi apparatus | 2.4.1.155 | MGAT5 | -
MAR08695 | n4m2masn + UDP-N-acetylglucosamine => H+ + n5m2masn + UDP | Golgi apparatus | - | - | -
MAR07313 | (alpha-D-mannosyl)7-beta-D-mannosyl-diacetylchitobiosyl-L-asparagine, isoform A (protein) + H2O => (alpha-D-mannosyl)6-beta-D-mannosyl-diacetylchitobiosyl-L-asparagine (protein) (C) + mannose | Golgi apparatus | 3.2.1.113 | MAN1A1 or MAN1C1 or MAN1B1 or MAN1A2 | -
MAR07319 | (alpha-D-mannosyl)6-beta-D-mannosyl-diacetylchitobiosyl-L-asparagine (protein) (C) + H2O => (alpha-D-mannosyl)5-beta-D-mannosyl-diacetylchitobiosyl-L-asparagine (protein) (C) + mannose | Golgi apparatus | 3.2.1.113 | MAN1A1 or MAN1C1 or MAN1B1 or MAN1A2 | -
MAR07302 | (alpha-D-Glucosyl)2-(alpha-D-mannosyl)8-beta-D-mannosyl-diacetylchitobiosyl-L-asparagine (protein) + 3 H2O => (alpha-D-mannosyl)7-beta-D-mannosyl-diacetylchitobiosyl-L-asparagine, isoform A (protein) + 2 glucose + mannose | Golgi apparatus | - | - | -
MAR07303 | (alpha-D-Glucosyl)-(alpha-D-mannosyl)8-beta-D-mannosyl-diacetylchitobiosyl-L-asparagine (protein) + 2 H2O => (alpha-D-mannosyl)7-beta-D-mannosyl-diacetylchitobiosyl-L-asparagine, isoform A (protein) + glucose + mannose | Golgi apparatus | - | - | -
MAR07304 | glucosyl-(alpha-D-mannosyl)7-beta-D-mannosyl-diacetylchitobiosyl-L-asparagine, isoform C (protein) + 2 H2O => (alpha-D-mannosyl)6-beta-D-mannosyl-diacetylchitobiosyl-L-asparagine (protein) (C) + glucose + mannose | Golgi apparatus | - | - | -
MAR07305 | glucosyl-(alpha-D-mannosyl)7-beta-D-mannosyl-diacetylchitobiosyl-L-asparagine, isoform B (protein) + 2 H2O => (alpha-D-mannosyl)6-beta-D-mannosyl-diacetylchitobiosyl-L-asparagine (protein) (B2) + glucose + mannose | Golgi apparatus | - | - | -
MAR07317 | (alpha-D-mannosyl)6-beta-D-mannosyl-diacetylchitobiosyl-L-asparagine (protein) (B2) + H2O => (alpha-D-mannosyl)5-beta-D-mannosyl-diacetylchitobiosyl-L-asparagine (protein) (B1) + mannose | Golgi apparatus | 3.2.1.113 | MAN1A1 or MAN1C1 or MAN1B1 or MAN1A2 | -
MAR07321 | (alpha-D-mannosyl)5-beta-D-mannosyl-diacetylchitobiosyl-L-asparagine (protein) (B1) + H2O => (alpha-D-mannosyl)4-beta-D-mannosyl-diacetylchitobiosyl-L-asparagine (protein) + mannose | Golgi apparatus | 3.2.1.113 | MAN1A1 or MAN1C1 or MAN1B1 or MAN1A2 | -
MAR07318 | (alpha-D-mannosyl)6-beta-D-mannosyl-diacetylchitobiosyl-L-asparagine (protein) (B2) + H2O => (alpha-D-mannosyl)5-beta-D-mannosyl-diacetylchitobiosyl-L-asparagine (protein) (B2) + mannose | Golgi apparatus | 3.2.1.113 | MAN1A1 or MAN1C1 or MAN1B1 or MAN1A2 | -
MAR07322 | (alpha-D-mannosyl)5-beta-D-mannosyl-diacetylchitobiosyl-L-asparagine (protein) (B2) + H2O => (alpha-D-mannosyl)4-beta-D-mannosyl-diacetylchitobiosyl-L-asparagine (protein) + mannose | Golgi apparatus | 3.2.1.113 | MAN1A1 or MAN1C1 or MAN1B1 or MAN1A2 | -
MAR07306 | glucosyl-(alpha-D-mannosyl)6-beta-D-mannosyl-diacetylchitobiosyl-L-asparagine (protein) + 2 H2O => (alpha-D-mannosyl)5-beta-D-mannosyl-diacetylchitobiosyl-L-asparagine (protein) (B1) + glucose + mannose | Golgi apparatus | - | - | -
MAR07308 | (alpha-D-mannosyl)8-beta-D-mannosyl-diacetylchitobiosyl-L-asparagine (protein) + H2O => (alpha-D-mannosyl)7-beta-D-mannosyl-diacetylchitobiosyl-L-asparagine, isoform A (protein) + mannose | Golgi apparatus | 3.2.1.113 | MAN1A1 or MAN1C1 or MAN1B1 or MAN1A2 | -
MAR07309 | (alpha-D-mannosyl)8-beta-D-mannosyl-diacetylchitobiosyl-L-asparagine (protein) + H2O => (alpha-D-mannosyl)7-beta-D-mannosyl-diacetylchitobiosyl-L-asparagine, isoform C (protein) + mannose | Golgi apparatus | 3.2.1.113 | MAN1A1 or MAN1C1 or MAN1B1 or MAN1A2 | -
MAR07314 | (alpha-D-mannosyl)7-beta-D-mannosyl-diacetylchitobiosyl-L-asparagine, isoform C (protein) + H2O => (alpha-D-mannosyl)6-beta-D-mannosyl-diacetylchitobiosyl-L-asparagine (protein) (C) + mannose | Golgi apparatus | 3.2.1.113 | MAN1A1 or MAN1C1 or MAN1B1 or MAN1A2 | -
MAR07311 | (alpha-D-mannosyl)7-beta-D-mannosyl-diacetylchitobiosyl-L-asparagine, isoform B (protein) + H2O => (alpha-D-mannosyl)6-beta-D-mannosyl-diacetylchitobiosyl-L-asparagine (protein) (B1) + mannose | Golgi apparatus | 3.2.1.113 | MAN1A1 or MAN1C1 or MAN1B1 or MAN1A2 | -
MAR07316 | (alpha-D-mannosyl)6-beta-D-mannosyl-diacetylchitobiosyl-L-asparagine (protein) (B1) + H2O => (alpha-D-mannosyl)5-beta-D-mannosyl-diacetylchitobiosyl-L-asparagine (protein) (B1) + mannose | Golgi apparatus | 3.2.1.113 | MAN1A1 or MAN1C1 or MAN1B1 or MAN1A2 | -
MAR07312 | (alpha-D-mannosyl)7-beta-D-mannosyl-diacetylchitobiosyl-L-asparagine, isoform B (protein) + H2O => (alpha-D-mannosyl)6-beta-D-mannosyl-diacetylchitobiosyl-L-asparagine (protein) (B2) + mannose | Golgi apparatus | 3.2.1.113 | MAN1A1 or MAN1C1 or MAN1B1 or MAN1A2 | -
MAR07580 | H2O + PA6 => 6-deoxy-L-galactose + de-Fuc form of PA6 | extracellular | 3.2.1.51 | FUCA2 or FUCA1 | -
MAR07582 | H2O + PA6 => 6-deoxy-L-galactose + de-Fuc form of PA6 | lysosome | 3.2.1.51 | FUCA2 or FUCA1 | -
MAR07574 | de-Fuc form of PA6 + H2O => [protein]-L-asparagine + de-Fuc form of PA6 (wo peptide linkage) | lysosome | 3.5.1.26 | AGA | -
MAR07575 | de-Fuc form of PA6 (wo peptide linkage) + H2O => de-Fuc, GlcNAc removed PA6 (wo peptide linkage) + N-acetylglucosamine | lysosome | 3.2.1.96 | ENGASE | -
MAR07576 | de-Fuc, GlcNAc removed PA6 (wo peptide linkage) + 2 H2O => l2n2m2mn + 2 N-acetylneuraminate | lysosome | 3.4.16.5, 3.2.1.18, 3.2.1.23 | CTSA or NEU2 or NEU3 or GLB1 or NEU4 or NEU1 | -
MAR07577 | 2 H2O + l2n2m2mn => 2 galactose + n2m2mn | lysosome | 3.1.6.4, 3.2.1.18, 3.2.1.23, 3.4.16.5 | CTSA and GALNS and GLB1 and NEU1 | -
MAR07578 | 2 H2O + n2m2mn => (alpha-D-mannosyl)2-beta-D-mannosyl-N-acetylglucosamine + 2 N-acetylglucosamine | lysosome | 3.2.1.52 | HEXB or HEXD or HEXA | -
MAR07428 | (alpha-D-mannosyl)2-beta-D-mannosyl-N-acetylglucosamine + 2 H2O => beta-1,4-mannose-N-acetylglucosamine + 2 mannose | lysosome | 3.2.1.24 | MAN2B2 or MAN2B1 or MAN2C1 | -
MAR07429 | beta-1,4-mannose-N-acetylglucosamine + H2O => mannose + N-acetylglucosamine | lysosome | 3.2.1.25 | MANBA | -
MAR07585 | H2O + n2m2nmasn => [protein]-L-asparagine + n2m2nm | lysosome | 3.5.1.26 | AGA | -
MAR07586 | H2O + n2m2nm => n2m2nmn + N-acetylglucosamine | lysosome | - | ENGASE | -
MAR07587 | 3 H2O + n2m2nmn => (alpha-D-mannosyl)2-beta-D-mannosyl-N-acetylglucosamine + 3 N-acetylglucosamine | lysosome | 3.2.1.52 | HEXB or HEXD or HEXA | -
MAR00055: Alpha-Mannosidase | 2 H2O + (alpha-D-mannosyl)2-beta-D-mannosyl-N-acetylglucosamine => 2 mannose + beta-1,4-mannose-N-acetylglucosamine | cytosol | 3.2.1.24 | MAN2C1 | -
MAR00471: Endo-Beta-N-Acetylglucosaminidase | H2O + de-Fuc form of PA6 (wo peptide linkage) => N-acetylglucosamine + de-Fuc, GlcNAc removed PA6 (wo peptide linkage) | cytosol | 3.2.1.96 | ENGASE | 12114544
MAR01713: Sialidase | 2 H2O + de-Fuc, GlcNAc removed PA6 (wo peptide linkage) => 2 N-acetylneuraminate + l2n2m2mn | cytosol | 3.2.1.18 | NEU2 or NEU4 | 10191093
MAR00472: Endo-Beta-N-Acetylglucosaminidase | H2O + n2m2nm => N-acetylglucosamine + n2m2nmn | cytosol | 3.2.1.96 | ENGASE | 12114544
MAR00473: Endomannosidase (Glc1Man-Producing), Golgi Apparatus | (alpha-D-Glucosyl)-(alpha-D-mannosyl)8-beta-D-mannosyl-diacetylchitobiosyl-L-asparagine (protein) + H2O => (alpha-D-mannosyl)7-beta-D-mannosyl-diacetylchitobiosyl-L-asparagine, isoform A (protein) + Glucose-1,3-Mannose Oligosaccharide | Golgi apparatus | - | - | 11007802, 12770767
MAR00474: Endomannosidase (Glc2Man-Producing), Golgi Apparatus | (alpha-D-Glucosyl)2-(alpha-D-mannosyl)8-beta-D-mannosyl-diacetylchitobiosyl-L-asparagine (protein) + H2O => (alpha-D-mannosyl)7-beta-D-mannosyl-diacetylchitobiosyl-L-asparagine, isoform A (protein) + (2)[Glucose-1,3]-Mannose Oligosaccharide | Golgi apparatus | 3.2.1.96 | - | 11007802, 12770767
MAR00475: Endomannosidase (Glc3Man-Producing), Golgi Apparatus | (alpha-D-Glucosyl)3-(alpha-D-mannosyl)8-beta-D-mannosyl-diacetylchitobiosyl-L-asparagine (protein) + H2O => (alpha-D-mannosyl)7-beta-D-mannosyl-diacetylchitobiosyl-L-asparagine, isoform A (protein) + Glucose-1,2-(2)[Glucose-1,3]-Mannose Oligosaccharide | Golgi apparatus | 3.2.1.96 | - | 11007802, 12770767
MAR00480: Endomannosidase (M6Masnc-Producing), Golgi Apparatus | glucosyl-(alpha-D-mannosyl)7-beta-D-mannosyl-diacetylchitobiosyl-L-asparagine, isoform C (protein) + H2O => (alpha-D-mannosyl)6-beta-D-mannosyl-diacetylchitobiosyl-L-asparagine (protein) (C) + Glucose-1,3-Mannose Oligosaccharide | Golgi apparatus | 3.2.1.96 | - | 11007802
MAR00485: Endomannosidase (M6Masnb2-Producing), Golgi Apparatus | glucosyl-(alpha-D-mannosyl)7-beta-D-mannosyl-diacetylchitobiosyl-L-asparagine, isoform B (protein) + H2O => (alpha-D-mannosyl)6-beta-D-mannosyl-diacetylchitobiosyl-L-asparagine (protein) (B2) + Glucose-1,3-Mannose Oligosaccharide | Golgi apparatus | 3.2.1.96 | - | -
MAR00554: Endomannosidase (M5Masnb1-Producing), Golgi Apparatus | glucosyl-(alpha-D-mannosyl)6-beta-D-mannosyl-diacetylchitobiosyl-L-asparagine (protein) + H2O => (alpha-D-mannosyl)5-beta-D-mannosyl-diacetylchitobiosyl-L-asparagine (protein) (B1) + Glucose-1,3-Mannose Oligosaccharide | Golgi apparatus | 3.2.1.96 | - | -
MAR01532 | PPi + trans,trans,cis-geranyl-geranyl-pp <=> dimethylallyl-PP + farnesyl-PP | cytosol | 2.5.1.10 | GGPS1 or FDPS | 9741684, 9054372
MAR11409: Farnesyltranstransferase (Trans, Trans, Cis-Geranylgeranyl Diphosphate-Generating) | farnesyl-PP + isopentenyl-pPP => PPi + trans,trans,cis-geranyl-geranyl-pp | cytosol | 6.3.2.17 | - | -
MAR07254: (2E,6E)-farnesyl-diphosphate:isopentenyl-diphosphate cistransferase (adding 10-55 isopentenyl units) | 16 isopentenyl-pPP + trans,trans,cis-geranyl-geranyl-pp => dehydrodolichol-diphosphate + 16 PPi | cytosol | 2.5.1.87 | DHDDS | -
MAR07258 | dehydrodolichol-diphosphate + H2O => dehydrodolichol-phosphate + H+ + Pi | cytosol | - | - | -
MAR07259 | dehydrodolichol-phosphate + H2O => dehydrodolichol + Pi | cytosol | - | - | -
MAR07260 | dehydrodolichol + H+ + NADPH => dolichol + NADP+ | cytosol | - | - | -

Genes: GGPS1, FDPS, DHDDS, DOLPP1, ALG10, DOLK, DPAGT1, ALG13, ALG14, ALG1, ALG2, ALG11, DPM1, DPM2, DPM3, ALG12, ALG3, ALG9, ALG5, ALG6, ALG8, RPN2, DAD1, STT3A, RPN1, DDOST, TUSC3, STT3B, MOGS, GANAB, MAN1A1, MAN1C1, MAN1B1, MAN1A2, MGAT1, MAN2A1, MAN2A2, MGAT2, MGAT3, MGAT4A, MGAT4B, MGAT4C, MGAT5, FUT8, B4GALT1, B4GALT2, B4GALT5, B4GALT3, ST6GAL1, ST6GAL2, MAN2B2, MAN2B1, MAN2C1, MANBA, AGA, ENGASE, CTSA, NEU2, NEU3, GLB1, NEU4, NEU1, GALNS, HEXB, HEXD, HEXA, FUCA2, FUCA1